gluconeogenesis III in an organism or community that the file does not name
Subsystem of filtered-Reactions.tbl (DriesClose/Validation-PaRMMoSaHN), a genome-scale metabolic model of an organism or community that the file does not name. It holds 13 reactions and 6 genes.

1. 2-phospho-D-glycerate hydro-lyase (phosphoenolpyruvate-forming), EC 4.2.1.11
   2-Phospho-D-glycerate <=> H2O + Phosphoenolpyruvate  (cytosol)
   Genes: NOEMGP_00515

2. D-glucose-6-phosphate aldose-ketose-isomerase, EC 5.3.1.9
   D-glucose-6-phosphate <=> D-fructose-6-phosphate  (cytosol)
   Genes: NOEMGP_13320

3. beta-D-Glucose 6-phosphate ketol-isomerase, EC 5.3.1.9
   beta-D-Glucose 6-phosphate <=> D-fructose-6-phosphate  (cytosol)
   Genes: NOEMGP_13320

4. D-fructose-1,6-bisphosphate D-glyceraldehyde-3-phosphate-lyase (glycerone-phosphate-forming), EC 4.1.2.13, 4.1.2.7
   D-fructose-1,6-bisphosphate <=> Glycerone-phosphate + Glyceraldehyde3-phosphate  (cytosol)
   Genes: NOEMGP_08645

5. D-glyceraldehyde-3-phosphate aldose-ketose-isomerase, EC 5.3.1.1
   Glyceraldehyde3-phosphate <=> Glycerone-phosphate  (cytosol)
   Genes: NOEMGP_21560

6. Sedoheptulose 1,7-bisphosphate D-glyceraldehyde-3-phosphate-lyase, EC 4.1.2.13, 4.1.2.7
   Sedoheptulose 1,7-bisphosphate <=> Glycerone-phosphate + D-Erythrose4-phosphate  (cytosol)
   Genes: NOEMGP_08645

7. D-Fructose 1-phosphate D-glyceraldehyde-3-phosphate-lyase, EC 4.1.2.13, 4.1.2.7
   D-fructose-1-phosphate <=> Glycerone-phosphate + D-Glyceraldehyde  (cytosol)
   Genes: NOEMGP_08645

8. beta-D-fructose-1,6-bisphosphate D-glyceraldehyde-3-phosphate-lyase (glycerone-phosphate-forming), EC 4.1.2.13, 4.1.2.7
   1,6-di-O-phosphonato-beta-D-fructofuranose <=> Glycerone-phosphate + Glyceraldehyde3-phosphate  (cytosol)
   Genes: NOEMGP_08645

9. D-Glyceraldehyde-3-phosphate:NAD+ oxidoreductase(phosphorylating), EC 1.2.1.12
   Phosphate + NAD + Glyceraldehyde3-phosphate <=> H+ + NADH + 1,3-Bisphospho-D-glycerate  (cytosol)
   Genes: NOEMGP_21550

10. ATP:3-phospho-D-glycerate 1-phosphotransferase, EC 2.7.2.3
   ATP + 3-Phosphoglycerate <=> ADP + 1,3-Bisphospho-D-glycerate  (cytosol)
   Genes: NOEMGP_21555

11. alpha-D-Glucose 6-phosphate ketol-isomerase, EC 5.3.1.9
   D-glucose-6-phosphate <=> beta-D-Glucose 6-phosphate  (cytosol)
   Genes: NOEMGP_13320

12. 3-Phospho-D-erythronate hydro-lyase, EC 4.2.1.11
   3-Phospho-D-erythronate <=> H2O + Phosphoenol-4-deoxy-3-tetrulosonate  (cytosol)
   Genes: NOEMGP_00515

13. alpha-D-Glucose 6-phosphate ketol-isomerase, EC 5.3.1.9
   6-O-phosphonato-alpha-D-glucopyranose <=> 6-O-phosphonato-beta-D-fructofuranose  (cytosol)
   Genes: NOEMGP_13320